BiGGr 562_15191: Alanine and Aspartate Metabolism
Organism: Escherichia coli (genome 562.15191)
8 reactions and 12 genes.
The model file names no subsystems; reactions are grouped by the subsystem or pathway that their identifiers have in BiGG, VMH, KEGG or MetaCyc, so a group may be only a fragment of its pathway.

1. alanine racemase, EC 5.1.1.1
   L-alanine <-> D-alanine  (cytosol)
   Genes: GHDKKOLI_01389 or GHDKKOLI_04399

2. L-alanine transaminase, EC 2.6.1.2
   2-oxoglutarate(2-) + L-alanine <-> L-glutamate(1-) + pyruvate  (cytosol)
   Genes: GHDKKOLI_02561 or GHDKKOLI_02634

3. aspartate transaminase, EC 2.6.1.1
   2-oxoglutarate(2-) + L-aspartate(1-) <-> L-glutamate(1-) + oxaloacetate(2-)  (cytosol)
   Genes: GHDKKOLI_01087 or GHDKKOLI_04400

4. L-asparaginase, EC 3.5.1.1, 3.5.1.38, 3.5.5.4
   L-asparagine + H2O -> L-aspartate(1-) + ammonium  (periplasm)
   Genes: GHDKKOLI_03195

5. L-aspartase, EC 4.3.1.1
   L-aspartate(1-) -> fumarate(2-) + ammonium  (cytosol)
   Genes: GHDKKOLI_04560

6. L-asparaginase, EC 3.5.1.1, 3.5.1.38, 3.5.5.4
   L-asparagine + H2O -> L-aspartate(1-) + ammonium  (cytosol)
   Genes: GHDKKOLI_02006 or GHDKKOLI_00887

7. asparagine synthetase, EC 6.3.1.1, 6.3.5.4
   L-aspartate(1-) + ATP(4-) + ammonium -> adenosine 5'-monophosphate(2-) + L-asparagine + hydron + diphosphate(3-)  (cytosol)
   Genes: GHDKKOLI_04085 or GHDKKOLI_00731

8. asparagine synthase (glutamine-hydrolysing), EC 6.3.5.4
   L-aspartate(1-) + ATP(4-) + L-glutamine + H2O -> adenosine 5'-monophosphate(2-) + L-asparagine + L-glutamate(1-) + hydron + diphosphate(3-)  (cytosol)
   Genes: GHDKKOLI_00731